562.0 (lanl/friendlyNets): Pentose phosphate pathway
Organism: Escherichia coli
19 reactions and 21 genes.
The model file names no subsystems; reactions are grouped by the subsystem or pathway that their identifiers have in BiGG, VMH, KEGG or MetaCyc, so a group may be only a fragment of its pathway.

- ATP + D-Ribose => ADP + H+ + ribose-5-phosphate in the cytosol. ATP:D-ribose 5-phosphotransferase (EC 2.7.1.15), encoded by MCZ6947407.1.
- ribose-5-phosphate <=> D-Ribulose5-phosphate in the cytosol. D-ribose-5-phosphate aldose-ketose-isomerase (EC 5.3.1.6), encoded by MCZ6947727.1 or MCZ6946521.1.
- D-Ribulose5-phosphate <=> D-Xylulose5-phosphate in the cytosol. D-Ribulose-5-phosphate 3-epimerase (EC 5.1.3.1), encoded by MCZ6946983.1.
- Glyceraldehyde3-phosphate + Sedoheptulose7-phosphate <=> ribose-5-phosphate + D-Xylulose5-phosphate in the cytosol. Sedoheptulose-7-phosphate:D-glyceraldehyde-3-phosphate glycolaldehyde transferase (EC 2.2.1.1), encoded by MCZ6946547.1 or MCZ6946058.1.
- ATP + ribose-5-phosphate <=> AMP + H+ + PRPP in the cytosol. ATP:D-ribose-5-phosphate diphosphotransferase (EC 2.7.6.1), encoded by MCZ6949242.1.
- Ribose 1-phosphate <=> ribose-5-phosphate in the cytosol. D-Ribose 1,5-phosphomutase (EC 5.4.2.2, 5.4.2.7), encoded by MCZ6947985.1.
- ATP + 2-keto-3-deoxygluconate => ADP + H+ + 2-Keto-3-deoxy-6-phosphogluconate in the cytosol. ATP:2-dehydro-3-deoxy-D-gluconate 6-phosphotransferase (EC 2.7.1.178, 2.7.1.45), encoded by MCZ6947148.1.
- 2-Keto-3-deoxy-6-phosphogluconate <=> Pyruvate + Glyceraldehyde3-phosphate in the cytosol. 2-dehydro-3-deoxy-D-gluconate-6-phosphate D-glyceraldehyde-3-phosphate-lyase (EC 4.1.2.-, 4.1.2.14), encoded by MCZ6946549.1 or MCZ6945466.1.
- Glyceraldehyde3-phosphate + Sedoheptulose7-phosphate <=> D-fructose-6-phosphate + D-Erythrose4-phosphate in the cytosol. sedoheptulose-7-phosphate:D-glyceraldehyde-3-phosphate glyceronetransferase (EC 2.2.1.2), encoded by MCZ6948015.1 or MCZ6946057.1.
- deoxyribose-5-phosphate <=> Acetaldehyde + Glyceraldehyde3-phosphate in the cytosol. 2-deoxy-D-ribose-5-phosphate acetaldehyde-lyase (D-glyceraldehyde-3-phosphate-forming) (EC 4.1.2.4), encoded by MCZ6947983.1.
- ATP + Glycerate => ADP + H+ + 2-Phospho-D-glycerate in the cytosol. ATP:(R)-glycerate 2-phosphotransferase (EC 2.7.1.-, 2.7.1.165, 2.7.1.31), encoded by MCZ6946750.1.
- Ribose 1,5-bisphosphate + ATP => ADP + H+ + PRPP in the cytosol. ATP:ribose-1,5-bisphosphate phosphotransferase (EC 2.7.4.23), encoded by MCZ6947731.1.
- 6-phospho-D-glucono-1-5-lactone + H2O => H+ + 6-Phospho-D-gluconate in the cytosol. 6-Phospho-D-glucono-1,5-lactone lactonohydrolase (EC 3.1.1.31), encoded by MCZ6948796.1.
- 6-Phospho-D-gluconate => H2O + 2-Keto-3-deoxy-6-phosphogluconate in the cytosol. 6-Phospho-D-gluconate hydro-lyase(2-dehydro-3-deoxy-6-phospho-D-gluconate-forming) (EC 4.2.1.12), encoded by MCZ6945467.1.
- NADP + 6-Phospho-D-gluconate => NADPH + CO2 + D-Ribulose5-phosphate in the cytosol. 6-Phospho-D-gluconate:NADP+ 2-oxidoreductase (decarboxylating) (EC 1.1.1.351, 1.1.1.44), encoded by MCZ6945622.1.
- 6-Phospho-D-gluconate => H2O + 2-Dehydro-3-deoxy-D-galactonate 6-phosphate in the cytosol. 6-Phospho-D-gluconate hydro-lyase(2-dehydro-3-deoxy-6-phospho-D-gluconate-forming) (EC 4.2.1.12), encoded by MCZ6945467.1.
- deoxyribose-1-phosphate <=> deoxyribose-5-phosphate in the cytosol. 2-Deoxy-D-ribose 1-phosphate 1,5-phosphomutase (EC 5.4.2.7), encoded by MCZ6947985.1.
- ADP + H+ + deoxyribose-5-phosphate <=> Thyminose + ATP in the cytosol. Deoxyribokinase (EC 2.7.1.15), encoded by MCZ6947407.1.
- ATP + GLCN => ADP + H+ + 6-Phospho-D-gluconate in the cytosol. ATP:D-Gluconate 6-phosphotransferase (EC 2.7.1.12), encoded by MCZ6947902.1 or MCZ6947045.1.

Genes: MCZ6946549.1, MCZ6945466.1, MCZ6947727.1, MCZ6946521.1, MCZ6947407.1, MCZ6945467.1, MCZ6947148.1, MCZ6946983.1, MCZ6946750.1, MCZ6947731.1, MCZ6948796.1, MCZ6948015.1, MCZ6946057.1, MCZ6947985.1, MCZ6947983.1, MCZ6949242.1, MCZ6945622.1, MCZ6946547.1, MCZ6946058.1, MCZ6947902.1, MCZ6947045.1